DvH_v4.1 (marichards/Dvh_Model): Exchange (part 3 of 5)
Organism: an organism or community that the file does not name
962 reactions and 680 genes.

- CDP-1,2-dianteisopentadecanoylglycerol + L-Serine -> H+ + Dianteisopentadecanoylphosphatidylserine + CMP in the cytosol. anteisopentadecanoyl-CDPdiacylglycerol-serine O-phosphatidyltransferase (EC 2.7.8.8), encoded by 208493.
- 2 H+ + Dianteisopentadecanoylphosphatidylserine <-> Dianteisopentadecanoylphosphatidylethanolamine + CO2 in the cytosol. anteisopentadecanoyl-phosphatidylserine decarboxylase (EC 4.1.1.65), encoded by 208492.
- CDP-1,2-dianteisopentadecanoylglycerol + Glycerol-3-phosphate <-> Dianteisopentadecanoylphosphatidylglycerophosphate + CMP in the cytosol. anteisopentadecanoyl-CDPdiacylglycerol:sn-glycerol-3-phosphate 3-phosphatidyltransferase (EC 2.7.8.5), encoded by 207312.
- Dianteisopentadecanoylphosphatidylglycerophosphate + H2O -> Phosphate + H+ + Dianteisopentadecanoylphosphatidylglycerol in the cytosol. anteisopentadecanoyl-Phosphatidylglycerophosphate phosphohydrolase (EC 3.1.3.27), encoded by 209467.
- 15-methyl-hexa-decanoyl-ACP + CoA <-> fa11coa + ACP in the cytosol. 15-methyl-hexa-decanoyl-ACP:[acyl-carrier-protein] transferase (EC 2.3.1.0), encoded by 206688.
- fa11coa + 1-isoheptadecanoyl-sn-glycerol 3-phosphate -> 1,2-diisoheptadecanoyl-sn-glycerol 3-phosphate + CoA in the cytosol. isoheptadecanoyl-1-acylglycerol-3-phosphate O-acyltransferase (EC 2.3.1.51), encoded by 207147.
- 1,2-diisoheptadecanoyl-sn-glycerol 3-phosphate + CTP <-> PPi + CDP-1,2-diisoheptadecanoylglycerol in the cytosol. isoheptadecanoyl-phosphatidate cytidylyltransferase (EC 2.7.7.41), encoded by 206296.
- Glycerol-3-phosphate + CDP-1,2-diisoheptadecanoylglycerol <-> Diisoheptadecanoylphosphatidylglycerophosphate + CMP in the cytosol. isoheptadecanoyl-CDPdiacylglycerol:sn-glycerol-3-phosphate 3-phosphatidyltransferase (EC 2.7.8.5), encoded by 207312.
- Diisoheptadecanoylphosphatidylglycerophosphate + H2O -> Phosphate + Diisoheptadecanoylphosphatidylglycerol + H+ in the cytosol. isoheptadecanoyl-Phosphatidylglycerophosphate phosphohydrolase (EC 3.1.3.27), encoded by 209467.
- L-Serine + CDP-1,2-diisoheptadecanoylglycerol -> H+ + CMP + Diisoheptadecanoylphosphatidylserine in the cytosol. isoheptadecanoyl-CDPdiacylglycerol-serine O-phosphatidyltransferase (EC 2.7.8.8), encoded by 208493.
- 2 H+ + Diisoheptadecanoylphosphatidylserine <-> Diisoheptadecanoylphosphatidylethanolamine + CO2 in the cytosol. isoheptadecanoyl-phosphatidylserine decarboxylase (EC 4.1.1.65), encoded by 208492.
- 1,2-Diisoheptadecanoyl-sn-glycerol + ATP <-> 1,2-diisoheptadecanoyl-sn-glycerol 3-phosphate + ADP in the cytosol. isoheptadecanoyl-Diacylglycerol kinase (EC 2.7.1.107), encoded by 208905.
- fa11coa + Glycerol-3-phosphate -> CoA + 1-isoheptadecanoyl-sn-glycerol 3-phosphate in the cytosol. isoheptadecanoyl-glycerol-3-phosphate O-acyltransferase (EC 2.3.1.15), encoded by 408311 and 208730.
- Octodecanoyl-ACP + CoA <-> ACP + strcoa in the cytosol. stearyl-ACP:[acyl-carrier-protein] transferase (EC 2.3.1.3), encoded by 206688.
- strcoa + 1-octadecanoyl-sn-glycerol 3-phosphate -> 1,2-dioctadecanoyl-sn-glycerol 3-phosphate + CoA in the cytosol. stearoyl-1-acylglycerol-3-phosphate O-acyltransferase (EC 2.3.1.51), encoded by 207147.
- 1,2-dioctadecanoyl-sn-glycerol 3-phosphate + CTP <-> CDP-1,2-dioctadecanoylglycerol + PPi in the cytosol. CDP-diacylglycerol synthetase (n-C18:0) (EC 2.7.7.41), encoded by 206296.
- CDP-1,2-dioctadecanoylglycerol + Glycerol-3-phosphate <-> Phosphatidylglycerophosphate dioctadecanoyl + CMP in the cytosol. Phosphatidylglycerol synthase (n-C18:0) (EC 2.7.8.5), encoded by 207312.
- Phosphatidylglycerophosphate dioctadecanoyl + H2O -> Phosphate + H+ + Phosphatidylglycerol dioctadecanoyl in the cytosol. phosphatidylglycerol phosphate phosphatase (n-C18:0) (EC 3.1.3.27), encoded by 209467.
- CDP-1,2-dioctadecanoylglycerol + L-Serine -> H+ + phosphatidylserine dioctadecanoyl + CMP in the cytosol. Phosphatidylserine syntase (n-C18:0) (EC 2.7.8.8), encoded by 208493.
- 2 H+ + phosphatidylserine dioctadecanoyl <-> phosphatidylethanolamine dioctadecanoyl + CO2 in the cytosol. Phosphatidylserine decarboxylase (n-C18:0) (EC 4.1.1.65), encoded by 208492.
- 1,2-Diacyl-sn-glycerol dioctadecanoyl + ATP <-> 1,2-dioctadecanoyl-sn-glycerol 3-phosphate + ADP in the cytosol. diacylglycerol kinase (n-C18:0) (EC 2.7.1.107), encoded by 208905.
- strcoa + Glycerol-3-phosphate -> CoA + 1-octadecanoyl-sn-glycerol 3-phosphate in the cytosol. stearoyl-glycerol-3-phosphate O-acyltransferase (EC 2.3.1.15), encoded by 408311 and 208730.
- Octadecanoyl-ACP + 1-octadecanoyl-sn-glycerol 3-phosphate -> 1,2-dioctadecanoyl-sn-glycerol 3-phosphate + ACP in the cytosol. 1-octadecanoyl-sn-glycerol 3-phosphate O-acyltransferase (n-C18:0) (EC 2.3.1.51), encoded by 207147.
- H2O + ACP -> apo-ACP + Phosphopantetheine in the cytosol. [Acyl-carrier-protein] 4'-pantetheine-phosphohydrolase (EC 3.1.4.14), encoded by 208045.
- NADPH + H+ + 10-methyl-3-oxo-dodecanoyl-ACP <-> 10-methyl-3-hydroxy-dodecanoyl-ACP + NADP in the cytosol. 10-methyl-3-oxo-dodecanoyl-ACP:NADP+ oxidoreductase (EC 1.1.1.0), encoded by (208656) or (208058) or (208656).
- 10-methyl-3-hydroxy-dodecanoyl-ACP <-> 10-methyl-trans-dodec-2-enoyl-ACP + H2O in the cytosol. 10-methyl-3-hydroxy-dodecanoyl-ACP hydro-lyase (EC 4.2.1.0), encoded by 207856.
- 10-methyl-trans-dodec-2-enoyl-ACP + NADPH + H+ -> 10-methyl-dodecanoyl-ACP + NADP in the cytosol. 10-methyl-trans-dodec-2-enoyl-ACP:NAD+ oxidoreductase (A-specific) (EC 1.3.1.0), encoded by 206221.
- 10-methyl-dodecanoyl-ACP + H+ + Malonyl-acyl-carrierprotein- -> ACP + CO2 + 12-methyl-3-oxo-tetra-decanoyl-ACP in the cytosol. 10-methyl-dodecanoyl-ACP:malonyl-[acyl-carrier-protein] C-acyltransferase (decarboxylating) (EC 2.3.1.0), encoded by 206643 and 206646 and 208060.
- NADPH + H+ + 12-methyl-3-oxo-tetra-decanoyl-ACP <-> 12-methyl-3-hydroxy-tetra-decanoyl-ACP + NADP in the cytosol. 12-methyl-3-oxo-tetra-decanoyl-ACP:NADP+ oxidoreductase (EC 1.1.1.0), encoded by (208656) or (208058) or (208656).
- 12-methyl-3-hydroxy-tetra-decanoyl-ACP <-> H2O + 12-methyl-trans-tetra-dec-2-enoyl-ACP in the cytosol. 12-methyl-3-hydroxy-tetra-decanoyl-ACP hydro-lyase (EC 4.2.1.0), encoded by 207856.
- NADPH + H+ + 12-methyl-trans-tetra-dec-2-enoyl-ACP -> 12-methyl-tetra-decanoyl-ACP + NADP in the cytosol. 12-methyl-trans-tetra-dec-2-enoyl-ACP:NAD+ oxidoreductase (A-specific) (EC 1.3.1.0), encoded by 206221.
- H+ + Malonyl-acyl-carrierprotein- + 12-methyl-tetra-decanoyl-ACP -> 14-methyl-3-oxo-hexa-decanoyl-ACP + ACP + CO2 in the cytosol. 12-methyl-tetra-decanoyl-ACP:malonyl-[acyl-carrier-protein] C-acyltransferase (decarboxylating) (EC 2.3.1.0), encoded by 206643 and 206646 and 208060.
- NADPH + 14-methyl-3-oxo-hexa-decanoyl-ACP + H+ <-> 14-methyl-3-hydroxy-hexa-decanoyl-ACP + NADP in the cytosol. 14-methyl-3-oxo-hexa-decanoyl-ACP:NADP+ oxidoreductase (EC 1.1.1.0), encoded by (208656) or (208058) or (208656).
- 14-methyl-3-hydroxy-hexa-decanoyl-ACP <-> 14-methyl-trans-hexa-dec-2-enoyl-ACP + H2O in the cytosol. 14-methyl-3-hydroxy-hexa-decanoyl-ACP hydro-lyase (EC 4.2.1.0), encoded by 207856.
- 14-methyl-trans-hexa-dec-2-enoyl-ACP + NADPH + H+ -> 14-methyl-hexa-decanoyl-ACP + NADP in the cytosol. 14-methyl-trans-hexa-dec-2-enoyl-ACP:NAD+ oxidoreductase (A-specific) (EC 1.3.1.0), encoded by 206221.
- H+ + Malonyl-acyl-carrierprotein- + 11-methyl-dodecanoyl-ACP -> 13-methyl-3-oxo-tetra-decanoyl-ACP + ACP + CO2 in the cytosol. 11-methyl-dodecanoyl-ACP:malonyl-[acyl-carrier-protein] C-acyltransferase (decarboxylating) (EC 2.3.1.0), encoded by 206643 and 206646 and 208060.
- NADPH + 13-methyl-3-oxo-tetra-decanoyl-ACP + H+ <-> 13-methyl-3-hydroxy-tetra-decanoyl-ACP + NADP in the cytosol. 13-methyl-3-oxo-tetra-decanoyl-ACP:NADP+ oxidoreductase (EC 1.1.1.0), encoded by (208656) or (208058) or (208656).
- 13-methyl-3-hydroxy-tetra-decanoyl-ACP <-> 13-methyl-trans-tetra-dec-2-enoyl-ACP + H2O in the cytosol. 13-methyl-3-hydroxy-tetra-decanoyl-ACP hydro-lyase (EC 4.2.1.0), encoded by 207856.
- NADPH + H+ + 13-methyl-trans-tetra-dec-2-enoyl-ACP -> 13-methyl-tetra-decanoyl-ACP + NADP in the cytosol. 13-methyl-trans-tetra-dec-2-enoyl-ACP:NAD+ oxidoreductase (A-specific) (EC 1.3.1.0), encoded by 206221.
- 13-methyl-tetra-decanoyl-ACP + H+ + Malonyl-acyl-carrierprotein- -> 15-methyl-3-oxo-hexa-decanoyl-ACP + ACP + CO2 in the cytosol. 13-methyl-tetra-decanoyl-ACP:malonyl-[acyl-carrier-protein] C-acyltransferase (decarboxylating) (EC 2.3.1.0), encoded by 206643 and 206646 and 208060.
- 15-methyl-3-oxo-hexa-decanoyl-ACP + NADPH + H+ <-> 15-methyl-3-hydroxy-hexa-decanoyl-ACP + NADP in the cytosol. 15-methyl-3-oxo-hexa-decanoyl-ACP:NADP+ oxidoreductase (EC 1.1.1.0), encoded by (208656) or (208058) or (208656).
- 15-methyl-3-hydroxy-hexa-decanoyl-ACP <-> 15-methyl-trans-hexa-dec-2-enoyl-ACP + H2O in the cytosol. 15-methyl-3-hydroxy-hexa-decanoyl-ACP hydro-lyase (EC 4.2.1.0), encoded by 207856.
- NADPH + H+ + 15-methyl-trans-hexa-dec-2-enoyl-ACP -> 15-methyl-hexa-decanoyl-ACP + NADP in the cytosol. 15-methyl-trans-hexa-dec-2-enoyl-ACP:NAD+ oxidoreductase (A-specific) (EC 1.3.1.0), encoded by 206221.
- H+ + Malonyl-acyl-carrierprotein- + 10-methyl-undecanoyl-ACP -> ACP + 12-methyl-3-oxo-tridecanoyl-ACP + CO2 in the cytosol. 10-methyl-undecanoyl-ACP:malonyl-[acyl-carrier-protein] C-acyltransferase (decarboxylating) (EC 2.3.1.0), encoded by 206643 and 206646 and 208060.
- NADPH + H+ + 12-methyl-3-oxo-tridecanoyl-ACP <-> 12-methyl-3-hydroxy-tridecanoyl-ACP + NADP in the cytosol. 12-methyl-3-oxo-tridecanoyl-ACP:NADP+ oxidoreductase (EC 1.1.1.0), encoded by (208656) or (208058) or (208656).
- 12-methyl-3-hydroxy-tridecanoyl-ACP <-> H2O + 12-methyl-trans-tridec-2-enoyl-ACP in the cytosol. 12-methyl-3-hydroxy-tridecanoyl-ACP hydro-lyase (EC 4.2.1.0), encoded by 207856.
- NADPH + H+ + 12-methyl-trans-tridec-2-enoyl-ACP -> 12-methyl-tridecanoyl-ACP + NADP in the cytosol. 12-methyl-trans-tridec-2-enoyl-ACP:NAD+ oxidoreductase (A-specific) (EC 1.3.1.0), encoded by 206221.
- H+ + Malonyl-acyl-carrierprotein- + 12-methyl-tridecanoyl-ACP -> 14-methyl-3-oxo-pentadecanoyl-ACP + ACP + CO2 in the cytosol. 12-methyl-tridecanoyl-ACP:malonyl-[acyl-carrier-protein] C-acyltransferase (decarboxylating) (EC 2.3.1.0), encoded by 206643 and 206646 and 208060.
- 14-methyl-3-oxo-pentadecanoyl-ACP + NADPH + H+ <-> NADP + 14-methyl-3-hydroxy-pentadecanoyl-ACP in the cytosol. 14-methyl-3-oxo-pentadecanoyl-ACP:NADP+ oxidoreductase (EC 1.1.1.0), encoded by (208656) or (208058) or (208656).
- 14-methyl-3-hydroxy-pentadecanoyl-ACP <-> 14-methyl-trans-pentadec-2-enoyl-ACP + H2O in the cytosol. 14-methyl-3-hydroxy-pentadecanoyl-ACP hydro-lyase (EC 4.2.1.0), encoded by 207856.
- NADPH + 14-methyl-trans-pentadec-2-enoyl-ACP + H+ -> 14-methyl-pentadecanoyl-ACP + NADP in the cytosol. 14-methyl-trans-pentadec-2-enoyl-ACP:NAD+ oxidoreductase (A-specific) (EC 1.3.1.0), encoded by 206221.
- 8-methyl-nonanoyl-ACP + H+ + Malonyl-acyl-carrierprotein- -> ACP + 10-methyl-3-oxo-undecanoyl-ACP + CO2 in the cytosol. 8-methyl-nonanoyl-ACP:malonyl-[acyl-carrier-protein] C-acyltransferase (decarboxylating) (EC 2.3.1.0), encoded by 206643 and 206646 and 208060.
- NADPH + H+ + 10-methyl-3-oxo-undecanoyl-ACP <-> NADP + 10-methyl-3-hydroxy-undecanoyl-ACP in the cytosol. 10-methyl-3-oxo-undecanoyl-ACP:NADP+ oxidoreductase (EC 1.1.1.0), encoded by (208656) or (208058) or (208656).
- 10-methyl-3-hydroxy-undecanoyl-ACP <-> 10-methyl-trans-undec-2-enoyl-ACP + H2O in the cytosol. 10-methyl-3-hydroxy-undecanoyl-ACP hydro-lyase (EC 4.2.1.0), encoded by 207856.
- 10-methyl-trans-undec-2-enoyl-ACP + NADPH + H+ -> NADP + 10-methyl-undecanoyl-ACP in the cytosol. 10-methyl-trans-undec-2-enoyl-ACP:NAD+ oxidoreductase (A-specific) (EC 1.3.1.0), encoded by 206221.
- 7-methyl-octanoyl-ACP + H+ + Malonyl-acyl-carrierprotein- -> 9-methyl-3-oxo-decanoyl-ACP + ACP + CO2 in the cytosol. 7-methyl-octanoyl-ACP:malonyl-[acyl-carrier-protein] C-acyltransferase (decarboxylating) (EC 2.3.1.0), encoded by 206643 and 206646 and 208060.
- NADPH + H+ + 9-methyl-3-oxo-decanoyl-ACP <-> 9-methyl-3-hydroxy-decanoyl-ACP + NADP in the cytosol. 9-methyl-3-oxo-decanoyl-ACP:NADP+ oxidoreductase (EC 1.1.1.0), encoded by (208656) or (208058) or (208656).
- 9-methyl-3-hydroxy-decanoyl-ACP <-> 9-methyl-trans-dec-2-enoyl-ACP + H2O in the cytosol. 9-methyl-3-hydroxy-decanoyl-ACP hydro-lyase (EC 4.2.1.0), encoded by 207856.
- NADPH + H+ + 9-methyl-trans-dec-2-enoyl-ACP -> NADP + 9-methyl-decanoyl-ACP in the cytosol. 9-methyl-trans-dec-2-enoyl-ACP:NAD+ oxidoreductase (A-specific) (EC 1.3.1.0), encoded by 206221.
- H+ + Malonyl-acyl-carrierprotein- + 9-methyl-decanoyl-ACP -> ACP + 11-methyl-3-oxo-dodecanoyl-ACP + CO2 in the cytosol. 9-methyl-decanoyl-ACP:malonyl-[acyl-carrier-protein] C-acyltransferase (decarboxylating) (EC 2.3.1.0), encoded by 206643 and 206646 and 208060.
- NADPH + H+ + 11-methyl-3-oxo-dodecanoyl-ACP <-> 11-methyl-3-hydroxy-dodecanoyl-ACP + NADP in the cytosol. 11-methyl-3-oxo-dodecanoyl-ACP:NADP+ oxidoreductase (EC 1.1.1.0), encoded by (208656) or (208058) or (208656).
- 11-methyl-3-hydroxy-dodecanoyl-ACP <-> 11-methyl-trans-dodec-2-enoyl-ACP + H2O in the cytosol. 11-methyl-3-hydroxy-dodecanoyl-ACP hydro-lyase (EC 4.2.1.0), encoded by 207856.
- 11-methyl-trans-dodec-2-enoyl-ACP + NADPH + H+ -> 11-methyl-dodecanoyl-ACP + NADP in the cytosol. 11-methyl-trans-dodec-2-enoyl-ACP:NAD+ oxidoreductase (A-specific) (EC 1.3.1.0), encoded by 206221.
- H+ + hexadecanoyl-acp + Malonyl-acyl-carrierprotein- -> ACP + CO2 + 3-Oxooctodecanoyl-ACP in the cytosol. 3-Oxooctodecanoyl-ACP:malonyl-[acyl-carrier-protein] C-acyltransferase (decarboxylating) (EC 2.3.1.0), encoded by 206643 and 206646 and 208060.
- NADPH + H+ + 3-Oxooctodecanoyl-ACP <-> 3-Hydroxyoctodecanoyl-ACP + NADP in the cytosol. 3-Hydroxyoctodecanoyl-ACP:NADP+ oxidoreductase (EC 1.1.1.0), encoded by (208656) or (208058) or (208656).
- 3-Hydroxyoctodecanoyl-ACP <-> H2O + trans-Octodec-2-enoyl-ACP in the cytosol. trans-Octodec-2-enoyl-ACP hydro-lyase (EC 4.2.1.0), encoded by 207856.
- NADPH + H+ + trans-Octodec-2-enoyl-ACP -> Octodecanoyl-ACP + NADP in the cytosol. trans-Octodec-2-enoyl-ACP:NAD+ oxidoreductase (A-specific) (EC 1.3.1.0), encoded by 206221.
- 4-methyl-pentanoyl-ACP + H+ + Malonyl-acyl-carrierprotein- -> ACP + CO2 + 6-methyl-3-oxo-heptanoyl-ACP in the cytosol. 4-methyl-pentanoyl-ACP:malonyl-[acyl-carrier-protein] C-acyltransferase (decarboxylating) (EC 2.3.1.0), encoded by 206643 and 206646 and 208060.
- NADPH + H+ + 6-methyl-3-oxo-heptanoyl-ACP <-> 6-methyl-3-hydroxy-heptanoyl-ACP + NADP in the cytosol. 6-methyl-3-oxo-heptanoyl-ACP:NADP+ oxidoreductase (EC 1.1.1.0), encoded by (208656) or (208058) or (208656).
- 6-methyl-3-hydroxy-heptanoyl-ACP <-> 6-methyl-trans-hept-2-enoyl-ACP + H2O in the cytosol. 6-methyl-3-hydroxy-heptanoyl-ACP hydro-lyase (EC 4.2.1.0), encoded by 207856.
- 6-methyl-trans-hept-2-enoyl-ACP + NADPH + H+ -> 6-methyl-heptanoyl-ACP + NADP in the cytosol. 6-methyl-trans-hept-2-enoyl-ACP:NAD+ oxidoreductase (A-specific) (EC 1.3.1.0), encoded by 206221.
- 6-methyl-heptanoyl-ACP + H+ + Malonyl-acyl-carrierprotein- -> ACP + 8-methyl-3-oxo-nonanoyl-ACP + CO2 in the cytosol. 6-methyl-heptanoyl-ACP:malonyl-[acyl-carrier-protein] C-acyltransferase (decarboxylating) (EC 2.3.1.0), encoded by 206643 and 206646 and 208060.
- NADPH + H+ + 8-methyl-3-oxo-nonanoyl-ACP <-> 8-methyl-3-hydroxy-nonanoyl-ACP + NADP in the cytosol. 8-methyl-3-oxo-nonanoyl-ACP:NADP+ oxidoreductase (EC 1.1.1.0), encoded by (208656) or (208058) or (208656).
- 8-methyl-3-hydroxy-nonanoyl-ACP <-> 8-methyl-trans-non-2-enoyl-ACP + H2O in the cytosol. 8-methyl-3-hydroxy-nonanoyl-ACP hydro-lyase (EC 4.2.1.0), encoded by 207856.
- 8-methyl-trans-non-2-enoyl-ACP + NADPH + H+ -> 8-methyl-nonanoyl-ACP + NADP in the cytosol. 8-methyl-trans-non-2-enoyl-ACP:NAD+ oxidoreductase (A-specific) (EC 1.3.1.0), encoded by 206221.
- H+ + Decanoyl-ACP + Malonyl-acyl-carrierprotein- -> ACP + 3-oxododecanoyl-acp + CO2 in the cytosol. Decanoyl-[acyl-carrier protein]:malonyl-[acyl-carrier-protein] (EC 2.3.1.179, 2.3.1.180, 2.3.1.41), encoded by 206643 and 206646 and 208060.
- D-3-Hydroxydodecanoyl-[acp] + NADP <-> NADPH + H+ + 3-oxododecanoyl-acp in the cytosol. (3R)-3-Hydroxydodecanoyl-[acyl-carrier-protein]:NADP+ oxidoreductase (EC 1.1.1.100, 2.3.1.85, 2.3.1.86), encoded by (208656) or (208058) or (208656).
- H+ + Malonyl-acyl-carrierprotein- + Butyryl-ACP -> 3-Oxohexanoyl-[acp] + ACP + CO2 in the cytosol. butyryl-[acyl-carrier protein]:malonyl-[acyl-carrier-protein] (EC 2.3.1.179, 2.3.1.180, 2.3.1.41), encoded by 206643 and 206646 and 208060.
- D-3-Hydroxyhexanoyl-[acp] + NADP <-> NADPH + 3-Oxohexanoyl-[acp] + H+ in the cytosol. (3R)-3-Hydroxyhexanoyl-[acyl-carrier-protein]:NADP+ oxidoreductase (EC 1.1.1.100, 2.3.1.85, 2.3.1.86), encoded by (208656) or (208058) or (208656).
- Myristoyl-ACP + H+ + Malonyl-acyl-carrierprotein- -> 3-oxohexadecanoyl-acp + ACP + CO2 in the cytosol. Tetradecanoyl-[acyl-carrier protein]:malonyl-[acyl-carrier-protein] (EC 2.3.1.179, 2.3.1.180, 2.3.1.41), encoded by 206643 and 206646 and 208060.
- R-3-hydroxypalmitoyl-acyl-carrierprotein- + NADP <-> NADPH + 3-oxohexadecanoyl-acp + H+ in the cytosol. (3R)-3-Hydroxypalmitoyl-[acyl-carrier-protein]:NADP+ oxidoreductase (EC 1.1.1.100, 2.3.1.85, 2.3.1.86), encoded by (208656) or (208058) or (208656).
- H+ + Malonyl-acyl-carrierprotein- + Hexanoyl-ACP -> 3-oxooctanoyl-acp + ACP + CO2 in the cytosol. hexanoyl-[acyl-carrier protein]:malonyl-[acyl-carrier-protein] (EC 2.3.1.179, 2.3.1.180, 2.3.1.41), encoded by 206643 and 206646 and 208060.
- (R)-3-Hydroxyoctanoyl-[acyl-carrier protein] + NADP <-> NADPH + H+ + 3-oxooctanoyl-acp in the cytosol. (3R)-3-Hydroxyoctanoyl-[acyl-carrier-protein]:NADP+ oxidoreductase (EC 1.1.1.100, 2.3.1.85, 2.3.1.86), encoded by (208656) or (208058) or (208656).
- H+ + Dodecanoyl-ACP + Malonyl-acyl-carrierprotein- -> 3-oxotetradecanoyl-acp + ACP + CO2 in the cytosol. dodecanoyl-[acyl-carrier-protein]:malonyl-[acyl-carrier-protein] (EC 2.3.1.179, 2.3.1.180, 2.3.1.41), encoded by 206643 and 206646 and 208060.
- HMA + NADP <-> NADPH + H+ + 3-oxotetradecanoyl-acp in the cytosol. (3R)-3-Hydroxytetradecanoyl-[acyl-carrier-protein]:NADP+ (EC 1.1.1.100, 2.3.1.85, 2.3.1.86), encoded by (208656) or (208058) or (208656).
- H+ + Malonyl-acyl-carrierprotein- + 4-methyl-hexanoyl-ACP -> ACP + CO2 + 6-methyl-3-oxo-octanoyl-ACP in the cytosol. 4-methyl-hexanoyl-ACP:malonyl-[acyl-carrier-protein] C-acyltransferase (decarboxylating) (EC 2.3.1.0), encoded by 206643 and 206646 and 208060.
- NADPH + H+ + 6-methyl-3-oxo-octanoyl-ACP <-> 6-methyl-3-hydroxy-octanoyl-ACP + NADP in the cytosol. 6-methyl-3-oxo-octanoyl-ACP:NADP+ oxidoreductase (EC 1.1.1.0), encoded by (208656) or (208058) or (208656).
- 6-methyl-3-hydroxy-octanoyl-ACP <-> 6-methyl-trans-oct-2-enoyl-ACP + H2O in the cytosol. 6-methyl-3-hydroxy-octanoyl-ACP hydro-lyase (EC 4.2.1.0), encoded by 207856.
- NADPH + H+ + 6-methyl-trans-oct-2-enoyl-ACP -> 6-methyl-octanoyl-ACP + NADP in the cytosol. 6-methyl-trans-oct-2-enoyl-ACP:NAD+ oxidoreductase (A-specific) (EC 1.3.1.0), encoded by 206221.
- H+ + 6-methyl-octanoyl-ACP + Malonyl-acyl-carrierprotein- -> 8-methyl-3-oxo-decanoyl-ACP + ACP + CO2 in the cytosol. 6-methyl-octanoyl-ACP:malonyl-[acyl-carrier-protein] C-acyltransferase (decarboxylating) (EC 2.3.1.0), encoded by 206643 and 206646 and 208060.
- NADPH + 8-methyl-3-oxo-decanoyl-ACP + H+ <-> 8-methyl-3-hydroxy-decanoyl-ACP + NADP in the cytosol. 8-methyl-3-oxo-decanoyl-ACP:NADP+ oxidoreductase (EC 1.1.1.0), encoded by (208656) or (208058) or (208656).
- 8-methyl-3-hydroxy-decanoyl-ACP <-> H2O + 8-methyl-trans-dec-2-enoyl-ACP in the cytosol. 8-methyl-3-hydroxy-decanoyl-ACP hydro-lyase (EC 4.2.1.0), encoded by 207856.
- NADPH + H+ + 8-methyl-trans-dec-2-enoyl-ACP -> 8-methyl-decanoyl-ACP + NADP in the cytosol. 8-methyl-trans-dec-2-enoyl-ACP:NAD+ oxidoreductase (A-specific) (EC 1.3.1.0), encoded by 206221.
- H+ + Malonyl-acyl-carrierprotein- + 5-methyl-hexanoyl-ACP -> ACP + CO2 + 7-methyl-3-oxo-octanoyl-ACP in the cytosol. 5-methyl-hexanoyl-ACP:malonyl-[acyl-carrier-protein] C-acyltransferase (decarboxylating) (EC 2.3.1.0), encoded by 206643 and 206646 and 208060.
- NADPH + H+ + 7-methyl-3-oxo-octanoyl-ACP <-> 7-methyl-3-hydroxy-octanoyl-ACP + NADP in the cytosol. 7-methyl-3-oxo-octanoyl-ACP:NADP+ oxidoreductase (EC 1.1.1.0), encoded by (208656) or (208058) or (208656).
- 7-methyl-3-hydroxy-octanoyl-ACP <-> 7-methyl-trans-oct-2-enoyl-ACP + H2O in the cytosol. 7-methyl-3-hydroxy-octanoyl-ACP hydro-lyase (EC 4.2.1.0), encoded by 207856.
- 7-methyl-trans-oct-2-enoyl-ACP + NADPH + H+ -> 7-methyl-octanoyl-ACP + NADP in the cytosol. 7-methyl-trans-oct-2-enoyl-ACP:NAD+ oxidoreductase (A-specific) (EC 1.3.1.0), encoded by 206221.
- Octanoyl-ACP + H+ + Malonyl-acyl-carrierprotein- -> 3-oxodecanoyl-acp + ACP + CO2 in the cytosol. Octanoyl-[acyl-carrier protein]:malonyl-[acyl-carrier-protein] (EC 2.3.1.179, 2.3.1.180, 2.3.1.41), encoded by 206643 and 206646 and 208060.
- (R)-3-Hydroxydecanoyl-[acyl-carrier protein] + NADP <-> NADPH + H+ + 3-oxodecanoyl-acp in the cytosol. (3R)-3-Hydroxydecanoyl-[acyl-carrier-protein]:NADP+ oxidoreductase (EC 1.1.1.100, 2.3.1.85, 2.3.1.86), encoded by (208656) or (208058) or (208656).
- CTP + 1,2-ditetradecanoyl-sn-glycerol 3-phosphate <-> PPi + CDP-1,2-ditetradecanoylglycerol in the cytosol. CDP-diacylglycerol synthetase (n-C14:0) (EC 2.7.7.41), encoded by 206296.
- L-Serine + CDP-1,2-ditetradecanoylglycerol -> H+ + phosphatidylserine ditetradecanoyl + CMP in the cytosol. Phosphatidylserine syntase (n-C14:0) (EC 2.7.8.8), encoded by 208493.
- 2 H+ + phosphatidylserine ditetradecanoyl <-> phosphatidylethanolamine ditetradecanoyl + CO2 in the cytosol. Phosphatidylserine decarboxylase (n-C14:0) (EC 4.1.1.65), encoded by 208492.
- CDP-1,2-ditetradecanoylglycerol + Glycerol-3-phosphate <-> Phosphatidylglycerophosphate ditetradecanoyl + CMP in the cytosol. Phosphatidylglycerol synthase (n-C14:0) (EC 2.7.8.5), encoded by 207312.
- H2O + Phosphatidylglycerophosphate ditetradecanoyl -> Phosphate + H+ + Phosphatidylglycerol ditetradecanoyl in the cytosol. phosphatidylglycerol phosphate phosphatase (n-C14:0) (EC 3.1.3.27), encoded by 209467.
- 1,2-Diacyl-sn-glycerol ditetradecanoyl + ATP <-> ADP + 1,2-ditetradecanoyl-sn-glycerol 3-phosphate in the cytosol. diacylglycerol kinase (n-C14:0) (EC 2.7.1.107), encoded by 208905.
- 1-tetradecanoyl-sn-glycerol 3-phosphate + Myristoyl-CoA -> CoA + 1,2-ditetradecanoyl-sn-glycerol 3-phosphate in the cytosol. myristoyl-1-acylglycerol-3-phosphate O-acyltransferase (EC 2.3.1.51), encoded by 207147.
- 1-tetradec-7-enoyl-sn-glycerol 3-phosphate + Tetradecenoyl-ACP -> 1,2-ditetradec-7-enoyl-sn-glycerol 3-phosphate + ACP in the cytosol. 1-tetradec-7-enoyl-sn-glycerol 3-phosphate O-acyltransferase (n-C14:1) (EC 2.3.1.51), encoded by 207147.
- 1,2-ditetradec-7-enoyl-sn-glycerol 3-phosphate + CTP <-> PPi + CDP-1,2-ditetradec-7-enoylglycerol in the cytosol. CDP-diacylglycerol synthetase (n-C14:1) (EC 2.7.7.41), encoded by 206296.
- L-Serine + CDP-1,2-ditetradec-7-enoylglycerol -> H+ + phosphatidylserine ditetradec-7-enoyl + CMP in the cytosol. Phosphatidylserine syntase (n-C14:1) (EC 2.7.8.8), encoded by 208493.
- 2 H+ + phosphatidylserine ditetradec-7-enoyl <-> CO2 + phosphatidylethanolamine ditetradec-7-enoyl in the cytosol. Phosphatidylserine decarboxylase (n-C14:1) (EC 4.1.1.65), encoded by 208492.
- Glycerol-3-phosphate + CDP-1,2-ditetradec-7-enoylglycerol <-> Phosphatidylglycerophosphate ditetradec-7-enoyl + CMP in the cytosol. Phosphatidylglycerol synthase (n-C14:1) (EC 2.7.8.5), encoded by 207312.
- Phosphatidylglycerophosphate ditetradec-7-enoyl + H2O -> Phosphate + H+ + Phosphatidylglycerol ditetradec-7-enoyl in the cytosol. phosphatidylglycerol phosphate phosphatase (n-C14:1) (EC 3.1.3.27), encoded by 209467.
- ATP + 1,2-Diacyl-sn-glycerol ditetradec-7-enoyl <-> 1,2-ditetradec-7-enoyl-sn-glycerol 3-phosphate + ADP in the cytosol. diacylglycerol kinase (n-C14:1) (EC 2.7.1.107), encoded by 208905.
- Dodecanoyl-ACP + Glycerol-3-phosphate -> 1-dodecanoyl-sn-glycerol 3-phosphate + ACP in the cytosol. glycerol-3-phosphate acyltransferase (C12:0) (EC 2.3.1.15), encoded by 408311 and 208730.
- Dodecanoyl-ACP + 1-dodecanoyl-sn-glycerol 3-phosphate -> ACP + 1,2-didodecanoyl-sn-glycerol 3-phosphate in the cytosol. 1-tetradecanoyl-sn-glycerol 3-phosphate O-acyltransferase (n-C12:0) (EC 2.3.1.51), encoded by 207147.
- CTP + 1,2-didodecanoyl-sn-glycerol 3-phosphate <-> PPi + CDP-1,2-didodecanoylglycerol in the cytosol. CDP-diacylglycerol synthetase (n-C12:0) (EC 2.7.7.41), encoded by 206296.
- Glycerol-3-phosphate + CDP-1,2-didodecanoylglycerol <-> Phosphatidylglycerophosphate didodecanoyl + CMP in the cytosol. Phosphatidylglycerol synthase (n-C12:0) (EC 2.7.8.5), encoded by 207312.
- H2O + Phosphatidylglycerophosphate didodecanoyl -> Phosphate + Phosphatidylglycerol didodecanoyl + H+ in the cytosol. phosphatidylglycerol phosphate phosphatase (n-C14:0) (EC 3.1.3.27), encoded by 209467.
- L-Serine + CDP-1,2-didodecanoylglycerol -> H+ + CMP + phosphatidylserine didodecanoyl in the cytosol. Phosphatidylserine syntase (n-C12:0) (EC 2.7.8.8), encoded by 208493.
- 2 H+ + phosphatidylserine didodecanoyl <-> phosphatidylethanolamine didodecanoyl + CO2 in the cytosol. Phosphatidylserine decarboxylase (n-C12:0) (EC 4.1.1.65), encoded by 208492.
- 1,2-Diacyl-sn-glycerol didodecanoyl + ATP <-> ADP + 1,2-didodecanoyl-sn-glycerol 3-phosphate in the cytosol. diacylglycerol kinase (n-C12:0) (EC 2.7.1.107), encoded by 208905.
- CDP-1,2-dihexadec-9-enoylglycerol + Glycerol-3-phosphate <-> Phosphatidylglycerophosphate dihexadec-9-enoyl + CMP in the cytosol. Phosphatidylglycerol synthase (n-C16:1) (EC 2.7.8.5), encoded by 207312.
- Phosphatidylglycerophosphate dihexadec-9-enoyl + H2O -> Phosphate + H+ + Phosphatidylglycerol dihexadec-9-enoyl in the cytosol. phosphatidylglycerol phosphate phosphatase (n-C16:1) (EC 3.1.3.27), encoded by 209467.
- Octadecanoyl-ACP + Glycerol-3-phosphate -> ACP + 1-octadecanoyl-sn-glycerol 3-phosphate in the cytosol. glycerol-3-phosphate acyltransferase (C18:0) (EC 2.3.1.15), encoded by 408311 and 208730.
- Myristoyl-ACP + Glycerol-3-phosphate -> 1-tetradecanoyl-sn-glycerol 3-phosphate + ACP in the cytosol. glycerol-3-phosphate acyltransferase (C14:0) (EC 2.3.1.15), encoded by 408311 and 208730.
- CDP-1,2-dioctadec-11-enoylglycerol + Glycerol-3-phosphate <-> Phosphatidylglycerophosphate dioctadec-11-enoyl + CMP in the cytosol. Phosphatidylglycerol synthase (n-C18:1) (EC 2.7.8.5), encoded by 207312.
- Phosphatidylglycerophosphate dioctadec-11-enoyl + H2O -> Phosphate + H+ + Phosphatidylglycerol dioctadec-11-enoyl in the cytosol. phosphatidylglycerol phosphate phosphatase (n-C18:1) (EC 3.1.3.27), encoded by 209467.
- Glycerol-3-phosphate + Hexadecenoyl-ACP -> 1-hexadec-9-enoyl-sn-glycerol 3-phosphate + ACP in the cytosol. glycerol-3-phosphate acyltransferase (C16:1) (EC 2.3.1.15), encoded by 408311 and 208730.
- 1-hexadec-9-enoyl-sn-glycerol 3-phosphate + Hexadecenoyl-ACP -> ACP + 1,2-dihexadec-9-enoyl-sn-glycerol 3-phosphate in the cytosol. 1-hexadec-7-enoyl-sn-glycerol 3-phosphate O-acyltransferase (n-C16:1) (EC 2.3.1.51), encoded by 207147.
- CTP + 1,2-dihexadec-9-enoyl-sn-glycerol 3-phosphate <-> CDP-1,2-dihexadec-9-enoylglycerol + PPi in the cytosol. CDP-diacylglycerol synthetase (n-C16:1) (EC 2.7.7.41), encoded by 206296.
- CDP-1,2-dihexadec-9-enoylglycerol + L-Serine -> H+ + phosphatidylserine dihexadec-9-enoyl + CMP in the cytosol. Phosphatidylserine syntase (n-C16:1) (EC 2.7.8.8), encoded by 208493.
- 2 H+ + phosphatidylserine dihexadec-9-enoyl <-> CO2 + phosphatidylethanolamine dihexadec-9enoyl in the cytosol. Phosphatidylserine decarboxylase (n-C16:1) (EC 4.1.1.65), encoded by 208492.
- 1,2-Diacyl-sn-glycerol dihexadec-9-enoyl + ATP <-> ADP + 1,2-dihexadec-9-enoyl-sn-glycerol 3-phosphate in the cytosol. diacylglycerol kinase (n-C16:1) (EC 2.7.1.107), encoded by 208905.
- fa6coa + Glycerol-3-phosphate -> 1-isohexadecanoyl-sn-glycerol 3-phosphate + CoA in the cytosol. isohexadecanoyl-glycerol-3-phosphate O-acyltransferase (EC 2.3.1.15), encoded by 408311 and 208730.
- Octadecenoyl-ACP + Glycerol-3-phosphate -> ACP + 1-octadec-11-enoyl-sn-glycerol 3-phosphate in the cytosol. glycerol-3-phosphate acyltransferase (C18:1) (EC 2.3.1.15), encoded by 408311 and 208730.
- Octadecenoyl-ACP + 1-octadec-11-enoyl-sn-glycerol 3-phosphate -> 1,2-dioctadec-11-enoyl-sn-glycerol 3-phosphate + ACP in the cytosol. 1-octadec-7-enoyl-sn-glycerol 3-phosphate O-acyltransferase (n-C18:1) (EC 2.3.1.51), encoded by 207147.
- 1,2-dioctadec-11-enoyl-sn-glycerol 3-phosphate + CTP <-> PPi + CDP-1,2-dioctadec-11-enoylglycerol in the cytosol. CDP-diacylglycerol synthetase (n-C18:1) (EC 2.7.7.41), encoded by 206296.
- L-Serine + CDP-1,2-dioctadec-11-enoylglycerol -> phosphatidylserine dioctadec-11-enoyl + H+ + CMP in the cytosol. Phosphatidylserine syntase (n-C18:1) (EC 2.7.8.8), encoded by 208493.
- phosphatidylserine dioctadec-11-enoyl + 2 H+ <-> phosphatidylethanolamine dioctadec-11-enoyl + CO2 in the cytosol. Phosphatidylserine decarboxylase (n-C18:1) (EC 4.1.1.65), encoded by 208492.
- 1,2-Diacyl-sn-glycerol dioctadec-11-enoyl + ATP <-> 1,2-dioctadec-11-enoyl-sn-glycerol 3-phosphate + ADP in the cytosol. diacylglycerol kinase (n-C18:1) (EC 2.7.1.107), encoded by 208905.
- Palmitoyl-ACP + Glycerol-3-phosphate -> 1-hexadecanoyl-sn-glycerol 3-phosphate + ACP in the cytosol. glycerol-3-phosphate acyltransferase (C16:0) (EC 2.3.1.15), encoded by 408311 and 208730.
- L-Serine + CDP-1,2-diisohexadecanoylglycerol -> H+ + Diisohexadecanoylphosphatidylserine + CMP in the cytosol. isohexadecanoyl-CDPdiacylglycerol-serine O-phosphatidyltransferase (EC 2.7.8.8), encoded by 208493.
- 2 H+ + Diisohexadecanoylphosphatidylserine <-> CO2 + Diisohexadecanoylphosphatidylethanolamine in the cytosol. isohexadecanoyl-phosphatidylserine decarboxylase (EC 4.1.1.65), encoded by 208492.
- 1,2-Diisohexadecanoyl-sn-glycerol + ATP <-> ADP + 1,2-diisohexadecanoyl-sn-glycerol 3-phosphate in the cytosol. isohexadecanoyl-Diacylglycerol kinase (EC 2.7.1.107), encoded by 208905.
- NADPH + H+ + 5-methyl-3-oxo-hexanoyl-ACP <-> NADP + 5-methyl-3-hydroxy-hexanoyl-ACP in the cytosol. 5-methyl-3-oxo-hexanoyl-ACP:NADP+ oxidoreductase (EC 1.1.1.0), encoded by (208656) or (208058) or (208656).
- 5-methyl-3-hydroxy-hexanoyl-ACP <-> H2O + 5-methyl-trans-hex-2-enoyl-ACP in the cytosol. 5-methyl-3-hydroxy-hexanoyl-ACP hydro-lyase (EC 4.2.1.0), encoded by 207856.
- NADPH + H+ + 5-methyl-trans-hex-2-enoyl-ACP -> NADP + 5-methyl-hexanoyl-ACP in the cytosol. 5-methyl-trans-hex-2-enoyl-ACP:NAD+ oxidoreductase (A-specific) (EC 1.3.1.0), encoded by 206221.
- NADPH + 4-methyl-3-oxo-hexanoyl-ACP + H+ <-> 4-methyl-3-hydroxy-hexanoyl-ACP + NADP in the cytosol. 4-methyl-3-oxo-hexanoyl-ACP:NADP+ oxidoreductase (EC 1.1.1.0), encoded by (208656) or (208058) or (208656).
- 4-methyl-3-hydroxy-hexanoyl-ACP <-> 4-methyl-trans-hex-2-enoyl-ACP + H2O in the cytosol. 4-methyl-3-hydroxy-hexanoyl-ACP hydro-lyase (EC 4.2.1.0), encoded by 207856.
- NADPH + 4-methyl-trans-hex-2-enoyl-ACP + H+ -> NADP + 4-methyl-hexanoyl-ACP in the cytosol. 4-methyl-trans-hex-2-enoyl-ACP:NAD+ oxidoreductase (A-specific) (EC 1.3.1.0), encoded by 206221.
- NADPH + H+ + 4-methyl-3-oxo-pentanoyl-ACP <-> 4-methyl-3-hydroxy-pentanoyl-ACP + NADP in the cytosol. 4-methyl-3-oxo-pentanoyl-ACP:NADP+ oxidoreductase (EC 1.1.1.0), encoded by (208656) or (208058) or (208656).
- 4-methyl-3-hydroxy-pentanoyl-ACP <-> H2O + 4-methyl-trans-pent-2-enoyl-ACP in the cytosol. 4-methyl-3-hydroxy-pentanoyl-ACP hydro-lyase (EC 4.2.1.0), encoded by 207856.
- NADPH + H+ + 4-methyl-trans-pent-2-enoyl-ACP -> 4-methyl-pentanoyl-ACP + NADP in the cytosol. 4-methyl-trans-pent-2-enoyl-ACP:NAD+ oxidoreductase (A-specific) (EC 1.3.1.0), encoded by 206221.
- CMP-KDO + Lipid IV(A) <-> KDO-lipid IV(A) + CMP in the cytosol. 3-deoxy-D-manno-octulosonic acid transferase (EC 2.4.99.12), encoded by 209269.
- Phosphoenolpyruvate + ADP -> Pyruvate + ATP in the cytosol. ATP:pyruvate O2-phosphotransferase (EC 2.7.1.40), encoded by 208011.
- UDP-N-acetylglucosamine + Phosphoenolpyruvate <-> UDP-N-acetylglucosamine enolpyruvate + Phosphate + H+ in the cytosol. Phosphoenolpyruvate:UDP-N-acetyl-D-glucosamine (EC 2.5.1.7), encoded by 208782.